Sulfur metabolism in Lysinibacillus sphaericus (strain C3-41)
Subsystem of Path2Models BMID000000141813, a genome-scale metabolic model of Lysinibacillus sphaericus (strain C3-41). It holds 13 reactions and 18 genes.
The model assigns no subsystems; reactions are grouped by the KEGG pathway of their KEGG reaction, so a group may be only a fragment of its pathway. Arrows are two-way because the pipeline did not curate directions.

- acetate + L-cysteine zwitterion ⇌ O-acetyl-L-serine zwitterion + hydrogen sulfide in the intracellular. O3-acetyl-L-serine:hydrogen-sulfide 2-amino-2-carboxyethyltransferase (EC 2.5.1.47, 2.5.1.49, 2.5.1.65, 4.2.99.8), encoded by Bsph_0093 or MetaCyc_GJEL_104_MONOMER.
- CoA + O-acetyl-L-serine zwitterion ⇌ acetyl-CoA(4-) + L-serine in the intracellular. acetyl-CoA:L-serine O-acetyltransferase (EC 2.3.1.30), encoded by Bsph_0875 or Bsph_4643 or MetaCyc_GJEL_921_MONOMER or MetaCyc_GJEL_4642_MONOMER.
- O-succinyl-L-homoserinate(1-) + hydrogen sulfide ⇌ homocysteine zwitterion + succinate(2-) in the intracellular. O4-succinyl-L-homoserine:hydrogen sulfide S-(3-amino-3-carboxypropyl)transferase (EC 2.5.1.-, 2.5.1.48, 4.2.99.9), encoded by Bsph_3397.
- 3 H2O + 3 NADP(+) + hydrogen sulfide ⇌ 3 H(+) + 3 NADPH + HSO(3)(-) in the intracellular. hydrogen-sulfide:NADP+ oxidoreductase (EC 1.8.1.2, 1.8.2.2), encoded by Bsph_0592 or Bsph_0593 or MetaCyc_GJEL_621_MONOMER or MetaCyc_GJEL_622_MONOMER.
- H(+) + thioredoxin disulfide + adenosine 3',5'-bisphosphate + HSO(3)(-) ⇌ thioredoxin + 3'-phosphoadenosine-5'-phosphosulfate in the intracellular. adenosine 3',5'-bisphosphate,sulfite:oxidized-thioredoxin oxidoreductase (3'-phosphoadenosine-5'-phosphosulfate -forming) (EC 1.8.4.8), encoded by Bsph_0598 or MetaCyc_GJEL_627_MONOMER.
- H(+) + 3'-phosphoadenosine-5'-phosphosulfate + ADP ⇌ adenosine 5'-phosphosulfate + ATP in the intracellular. ATP:adenylylsulfate 3'-phosphotransferase (EC 2.7.1.25), encoded by Bsph_0601 or MetaCyc_GJEL_630_MONOMER.
- H(+) + ATP + sulfate ⇌ diphosphate(3-) + adenosine 5'-phosphosulfate in the intracellular. ATP:sulfate adenylyltransferase (EC 2.7.7.4), encoded by Bsph_0600 or MetaCyc_GJEL_629_MONOMER.
- H2O + 3'-phosphoadenosine-5'-phosphosulfate ⇌ adenosine 5'-phosphosulfate + phosphate in the intracellular. 3'-Phospho-5'-adenylyl sulfate 3'-phosphohydrolase (EC 3.1.3.7), encoded by Bsph_0601.
- H(+) + sulfate + ADP ⇌ adenosine 5'-phosphosulfate + phosphate in the intracellular. ADP:sulfate adenylyltransferase (EC 2.7.7.5), encoded by Bsph_0600.
- H2O + adenosine 5'-phosphosulfate ⇌ 2 H(+) + AMP + sulfate in the intracellular. Adenylylsulfate sulfohydrolase (EC 3.6.2.1), encoded by Bsph_0600.
- 8 H(+) + 3 reduced ferredoxin + HSO(3)(-) ⇌ 3 oxidized ferredoxin + 3 H2O + hydrogen sulfide in the intracellular. Hydrogen-sulfide:ferredoxin oxidoreductase (EC 1.8.7.1), encoded by Bsph_0592 or Bsph_0593.
- 3 H2O + hydrogen sulfide + an oxidized electron acceptor ⇌ 6 H(+) + AH2 + HSO(3)(-) in the intracellular. hydrogen-sulfide:acceptor oxidoreductase (EC 1.8.99.1), encoded by Bsph_0592 or Bsph_0593.
- CoA + O-succinyl-L-homoserinate(1-) ⇌ L-homoserine zwitterion + succinyl-CoA(5-) in the intracellular. Succinyl-CoA:L-homoserine O-succinyltransferase (EC 2.3.1.46), encoded by Bsph_3026.

Genes: Bsph_0600, MetaCyc_GJEL_629_MONOMER, Bsph_0601, MetaCyc_GJEL_630_MONOMER, Bsph_3397, Bsph_0093, MetaCyc_GJEL_104_MONOMER, Bsph_0875, Bsph_4643, MetaCyc_GJEL_921_MONOMER, MetaCyc_GJEL_4642_MONOMER, Bsph_3026, Bsph_0598, MetaCyc_GJEL_627_MONOMER, Bsph_0592, Bsph_0593, MetaCyc_GJEL_621_MONOMER, MetaCyc_GJEL_622_MONOMER